Fatty acid metabolism in Yarrowia lipolytica
Subsystem of v4.1.2 (Halion1/dFBA-Y.lipo), a genome-scale metabolic model of Yarrowia lipolytica. It holds 106 reactions and 33 genes.

- 3-oxooctadecanoyl-CoA + CoA → acetyl-CoA + palmitoyl-CoA in the peroxisome. acetyl-CoA C-acyltransferase (palmitoyl-CoA) (EC 2.3.1.16), encoded by YALI0E18568g. Reaction included due to orthology and bidirectional BLAST with S. cerevisiae gene, added by getModelFromHomology
- oxygen + palmitoyl-CoA → hexadec-2-enoyl-CoA + hydrogen peroxide in the peroxisome. acyl-CoA oxidase (hexadecanoyl-CoA) (EC 1.3.3.6), encoded by YALI0D24750g.
- ATP + CoA + palmitate ⇌ AMP + palmitoyl-CoA + diphosphate in the peroxisome. fatty-acid--CoA ligase (hexadecanoate) (EC 6.2.1.3), encoded by YALI0E16016g. KEGG R01280. Reaction included due to orthology with S. cerevisiae gene
- 3-oxohexacosanoyl-CoA + CoA → acetyl-CoA + tetracosanoyl-CoA in the peroxisome. acetyl-CoA C-acyltransferase (tetracosanoyl-CoA) (EC 2.3.1.16), encoded by YALI0E18568g. Reaction included due to orthology and bidirectional BLAST with S. cerevisiae gene, added by getModelFromHomology
- oxygen + tetracosanoyl-CoA → hydrogen peroxide + trans-tetracos-2-enoyl-CoA in the peroxisome. acyl-CoA oxidase (tetracosanoyl-CoA) (EC 1.3.3.6), encoded by YALI0E32835g or YALI0E06567g or YALI0D24750g or YALI0C23859g or YALI0E27654g or YALI0F10857g. PMID 12697341. POX2, POX4, POX5
- 3-oxopalmitoyl-CoA + CoA → acetyl-CoA + myristoyl-CoA in the peroxisome. acetyl-CoA C-acyltransferase (myristoyl-CoA) (EC 2.3.1.16), encoded by YALI0E18568g. KEGG R03991. Reaction included due to orthology and bidirectional BLAST with S. cerevisiae gene, added by getModelFromHomology
- myristoyl-CoA + oxygen → hydrogen peroxide + trans-tetradec-2-enoyl-CoA in the peroxisome. acyl-CoA oxidase (tetradecanoyl-CoA) (EC 1.3.3.6), encoded by YALI0D24750g.
- ATP + CoA + myristate ⇌ AMP + myristoyl-CoA + diphosphate in the peroxisome. fatty-acid--CoA ligase (tetradecanoate) (EC 6.2.1.3), encoded by YALI0E16016g. Reaction included due to orthology with S. cerevisiae gene
- 2 acetyl-CoA → acetoacetyl-CoA + CoA in the cytoplasm. acetyl-CoA C-acetyltransferase (EC 2.3.1.9), encoded by YALI0B08536g or YALI0E11099g.
- 2 acetyl-CoA → acetoacetyl-CoA + CoA in the mitochondrion. acetyl-CoA C-acetyltransferase (EC 2.3.1.9), encoded by YALI0B08536g or YALI0E11099g.
- 3-oxotetradecanoyl-CoA + CoA → acetyl-CoA + lauroyl-CoA in the peroxisome. acetyl-CoA C-acyltransferase (lauroyl-CoA) (EC 2.3.1.16), encoded by YALI0E18568g. KEGG R03858. Reaction included due to orthology and bidirectional BLAST with S. cerevisiae gene, added by getModelFromHomology
- lauroyl-CoA + oxygen → hydrogen peroxide + trans-dodec-2-enoyl-CoA in the peroxisome. acyl-CoA oxidase (dodecanoyl-CoA) (EC 1.3.3.6), encoded by YALI0D24750g.
- ATP + CoA + laurate ⇌ AMP + lauroyl-CoA + diphosphate in the peroxisome. fatty-acid--CoA ligase (dodecanoate) (EC 6.2.1.3), encoded by YALI0E16016g. Reaction included due to orthology with S. cerevisiae gene
- 3-oxodecanoyl-CoA + CoA → acetyl-CoA + octanoyl-CoA in the peroxisome. acetyl-CoA C-acyltransferase (octanoyl-CoA) (EC 2.3.1.16), encoded by YALI0E18568g. KEGG R03778. Reaction included due to orthology and bidirectional BLAST with S. cerevisiae gene, added by getModelFromHomology
- ATP + CoA + octanoate ⇌ AMP + octanoyl-CoA + diphosphate in the peroxisome. fatty-acid--CoA ligase (octanoate) (EC 6.2.1.3), encoded by YALI0E16016g. Reaction included due to orthology with S. cerevisiae gene
- octanoyl-CoA + oxygen → hydrogen peroxide + trans-oct-2-enoyl-CoA in the peroxisome. acyl-CoA oxidase (octanoyl-CoA) (EC 1.3.3.6), encoded by YALI0D24750g or YALI0D27654g or YALI0C23859g. PMID 12697341. POX3, POX4, POX5
- 3-oxolauroyl-CoA + CoA → acetyl-CoA + decanoyl-CoA in the peroxisome. acetyl-CoA C-acyltransferase (decanoyl-CoA) (EC 2.3.1.16), encoded by YALI0E18568g. KEGG R04742. Reaction included due to orthology and bidirectional BLAST with S. cerevisiae gene, added by getModelFromHomology
- decanoyl-CoA + oxygen → hydrogen peroxide + trans-dec-2-enoyl-CoA in the peroxisome. acyl-CoA oxidase (decanoyl-CoA) (EC 1.3.3.6), encoded by YALI0D24750g.
- ATP + CoA + decanoate ⇌ AMP + decanoyl-CoA + diphosphate in the peroxisome. fatty-acid--CoA ligase (decanoate) (EC 6.2.1.3), encoded by YALI0E16016g. Reaction included due to orthology with S. cerevisiae gene
- acetyl-CoA + ATP + bicarbonate → ADP + H+ + phosphate + malonyl-CoA in the mitochondrion. acetyl-Coa carboxylase (EC 6.3.4.14, 6.4.1.2), encoded by YALI0C11407g. PMID 14761959. KEGG R00742. Reaction included due to bidirectional BLAST with S. cerevisiae gene, added by getModelFromHomology
- ACP1 + malonyl-CoA ⇌ carboxyacetyl-ACP + CoA in the mitochondrion. malonyl-CoA-ACP transacylase (EC 2.3.1.39), encoded by (YALI0F30679g and YALI0A19096g and YALI0C19624g and YALI0D14850g) or (YALI0D24629g and YALI0F29975g and YALI0E18590g). PMID 15387819. KEGG R01626. Reaction curated in iYali4.0
- acetyl-ACP + carboxyacetyl-ACP + H+ → CO2 + ACP1 + acetoacetyl-ACP in the mitochondrion. B-ketoacyl-ACP synthase (acetoacetyl-ACP) (EC 2.3.1.41), encoded by (YALI0F30679g and YALI0D14850g) or (YALI0F30679g and YALI0D24629g). PMID 8412701. Reaction included due to orthology and bidirectional BLAST with S. cerevisiae gene, added by getModelFromHomology, manual curated grRules
- H+ + NADPH + acetoacetyl-ACP → NADP(+) + 3-hydroxybutanoyl-ACP in the mitochondrion. 3-oxoacyl-ACP reductase (3-hydroxybutanoyl-ACP) (EC 1.1.1.100), encoded by YALI0C19965g or YALI0D05929g or YALI0F29975g. PMID 9388293. Reaction included due to orthology with S. cerevisiae gene, added by getModelFromHomology
- carboxyacetyl-ACP + H+ + butanoyl-ACP → CO2 + ACP1 + 3-oxo-hexanoyl-ACP in the mitochondrion. B-ketoacyl-ACP synthase (3-oxo-hexanoyl-ACP) (EC 2.3.1.41), encoded by (YALI0F30679g and YALI0D14850g) or (YALI0F30679g and YALI0D24629g). PMID 8412701. Reaction included due to orthology and bidirectional BLAST with S. cerevisiae gene, added by getModelFromHomology, manual curated grRules
- H+ + NADPH + 3-oxo-hexanoyl-ACP → NADP(+) + 3-hydroxyhexanoyl-ACP in the mitochondrion. 3-oxoacyl-ACP reductase (3-hydroxyhexanoyl-ACP) (EC 1.1.1.100), encoded by YALI0C19965g or YALI0D05929g or YALI0F29975g. PMID 9388293. Reaction included due to orthology with S. cerevisiae gene, added by getModelFromHomology
- carboxyacetyl-ACP + H+ + hexanoyl-ACP → CO2 + ACP1 + 3-oxo-octanoyl-ACP in the mitochondrion. B-ketoacyl-ACP synthase (3-oxo-octanoyl-ACP) (EC 2.3.1.41), encoded by (YALI0F30679g and YALI0D14850g) or (YALI0F30679g and YALI0D24629g). PMID 8412701. Reaction included due to orthology and bidirectional BLAST with S. cerevisiae gene, added by getModelFromHomology, manual curated grRules
- H+ + NADPH + 3-oxo-octanoyl-ACP → NADP(+) + 3-hydroxyoctanoyl-ACP in the mitochondrion. 3-oxoacyl-ACP reductase (3-hydroxyoctanoyl-ACP) (EC 1.1.1.100), encoded by YALI0C19965g or YALI0D05929g or YALI0F29975g. PMID 9388293. Reaction included due to orthology with S. cerevisiae gene, added by getModelFromHomology
- acetyl-CoA + ATP + bicarbonate → ADP + H+ + malonyl-CoA + phosphate in the cytoplasm. acetyl-CoA carboxylase, reaction (EC 6.3.4.14), encoded by YALI0E30591g and YALI0C11407g. KEGG R00742. Reaction included due to orthology and bidirectional BLAST with S. cerevisiae gene, added by getModelFromHomology
- acetyl-CoA + 21 H+ + 7 malonyl-CoA + 14 NADPH → 7 CO2 + 7 CoA + 7 H2O + 14 NADP(+) + palmitoyl-CoA in the cytoplasm. fatty-acyl-CoA synthase (n-C16:0CoA) (EC 2.3.1.86), encoded by YALI0B15059g and YALI0B19382g. PMID 22345606. Reaction included due to orthology and bidirectional BLAST with S. cerevisiae gene, added by getModelFromHomology
- acetyl-CoA + 24 H+ + 8 malonyl-CoA + 16 NADPH → 8 CO2 + 8 CoA + 8 H2O + 16 NADP(+) + stearoyl-CoA in the cytoplasm. fatty-acyl-CoA synthase (n-C18:0CoA) (EC 2.3.1.86), encoded by YALI0B15059g and YALI0B19382g. PMID 22345606. Reaction included due to orthology and bidirectional BLAST with S. cerevisiae gene, added by getModelFromHomology
- hexacosanoyl-CoA + oxygen → hydrogen peroxide + trans-hexacos-2-enoyl-CoA in the peroxisome. acyl-CoA oxidase (hexacosanoyl-CoA) (EC 1.3.3.6), encoded by YALI0D24750g.
- 8 CoA + 8 H2O + 8 NAD + 6 oxygen + octadec-9-ynoyl-CoA → 9 acetyl-CoA + 8 H+ + 6 hydrogen peroxide + 8 NADH in the peroxisome. fatty acid oxidation (C18:2), encoded by YALI0C23859g or YALI0D24750g or YALI0E06567g or YALI0E27654g or YALI0E32835g or (YALI0F10857g and YALI0E18568g and YALI0E15378g and YALI0F22121g). Reaction curated in iYali4.0
- H+ + NADPH + trans-but-2-enoyl-ACP → NADP(+) + butanoyl-ACP in the mitochondrion. enoyl-ACP reductase (butanoyl-ACP) (EC 1.3.1.104), encoded by YALI0C19624g. PMID 11509667. Reaction included due to orthology and bidirectional BLAST with S. cerevisiae gene, added by getModelFromHomology
- H+ + NADPH + trans-hex-2-enoyl-ACP → NADP(+) + hexanoyl-ACP in the mitochondrion. enoyl-ACP reductase (hexanoyl-ACP) (EC 1.3.1.104), encoded by YALI0C19624g. PMID 11509667. Reaction included due to orthology and bidirectional BLAST with S. cerevisiae gene, added by getModelFromHomology
- H+ + NADPH + trans-oct-2-enoyl-ACP → NADP(+) + octanoyl-ACP in the mitochondrion. enoyl-ACP reductase (octanoyl-ACP) (EC 1.3.1.104), encoded by YALI0C19624g. PMID 11509667. Reaction included due to orthology and bidirectional BLAST with S. cerevisiae gene, added by getModelFromHomology
- CoA + ATP + laurate ⇌ lauroyl-CoA + AMP + diphosphate in the endoplasmic reticulum membrane. fatty-acid--CoA ligase (dodecanoate), ER membrane (EC 6.2.1.3), encoded by YALI0D17864g. PMID 22345606. Reaction included due to orthology and bidirectional BLAST with S. cerevisiae gene, added by getModelFromHomology
- lauroyl-CoA + malonyl-CoA + H+ → CO2 + CoA + 3-oxotetradecanoyl-CoA in the endoplasmic reticulum membrane. elongase I (3-oxotetradecanoyl-CoA) (EC 2.3.1.199), encoded by YALI0B20196g. PMID 22345606. Reaction included due to bidirectional BLAST with S. cerevisiae gene, added by getModelFromHomology
- H+ + 3-oxotetradecanoyl-CoA + NADPH → NADP(+) + (S)-3-hydroxytetradecanoyl-CoA in the endoplasmic reticulum membrane. B-ketoacyl-CoA reductase ((S)-3-hydroxytetradecanoyl-CoA) (EC 1.1.1.330), encoded by YALI0A06787g. PMID 22345606. Reaction included due to orthology and bidirectional BLAST with S. cerevisiae gene, added by getModelFromHomology
- (S)-3-hydroxytetradecanoyl-CoA ⇌ H2O + trans-tetradec-2-enoyl-CoA in the endoplasmic reticulum membrane. B-hydroxyacyl-CoA dehydratase (trans-tetradec-2-enoyl-CoA) (EC 4.2.1.134), encoded by YALI0F11935g. PMID 22345606. Reaction included due to orthology with S. cerevisiae gene, added by getModelFromHomology
- H+ + NADPH + trans-tetradec-2-enoyl-CoA → myristoyl-CoA + NADP(+) in the endoplasmic reticulum membrane. trans-2-enoyl-CoA reductase (n-C14:0CoA) (EC 1.3.1.93), encoded by YALI0A04983g. PMID 22345606. Reaction included due to orthology with S. cerevisiae gene, added by getModelFromHomology
- malonyl-CoA + H+ + myristoyl-CoA → CO2 + CoA + 3-oxopalmitoyl-CoA in the endoplasmic reticulum membrane. elongase I (3-oxopalmitoyl-CoA) (EC 2.3.1.199), encoded by YALI0B20196g. PMID 22345606. Reaction included due to bidirectional BLAST with S. cerevisiae gene, added by getModelFromHomology
- H+ + 3-oxopalmitoyl-CoA + NADPH → NADP(+) + (S)-3-hydroxypalmitoyl-CoA in the endoplasmic reticulum membrane. B-ketoacyl-CoA reductase ((S)-3-hydroxypalmitoyl-CoA) (EC 1.1.1.330), encoded by YALI0A06787g. PMID 22345606. Reaction included due to orthology and bidirectional BLAST with S. cerevisiae gene, added by getModelFromHomology
- (S)-3-hydroxypalmitoyl-CoA ⇌ H2O + trans-hexadec-2-enoyl-CoA in the endoplasmic reticulum membrane. B-hydroxyacyl-CoA dehydratase (trans-hexadec-2-enoyl-CoA) (EC 4.2.1.134), encoded by YALI0F11935g. PMID 22345606. Reaction included due to orthology with S. cerevisiae gene, added by getModelFromHomology
- H+ + NADPH + trans-hexadec-2-enoyl-CoA → palmitoyl-CoA + NADP(+) in the endoplasmic reticulum membrane. trans-2-enoyl-CoA reductase (n-C16:0CoA) (EC 1.3.1.93), encoded by YALI0A04983g. PMID 22345606. Reaction included due to orthology with S. cerevisiae gene, added by getModelFromHomology
- malonyl-CoA + H+ + palmitoyl-CoA → CO2 + CoA + 3-oxooctadecanoyl-CoA in the endoplasmic reticulum membrane. elongase II (3-oxooctadecanoyl-CoA) (EC 2.3.1.199), encoded by YALI0B20196g. PMID 22345606. Reaction included due to bidirectional BLAST with S. cerevisiae gene, added by getModelFromHomology
- H+ + 3-oxooctadecanoyl-CoA + NADPH → NADP(+) + 3-hydroxyoctadecanoyl-CoA in the endoplasmic reticulum membrane. B-ketoacyl-CoA reductase (3-hydroxyoctadecanoyl-CoA) (EC 1.1.1.330), encoded by YALI0A06787g. PMID 22345606. Reaction included due to orthology and bidirectional BLAST with S. cerevisiae gene, added by getModelFromHomology
- 3-hydroxyoctadecanoyl-CoA ⇌ H2O + trans-octadec-2-enoyl-CoA in the endoplasmic reticulum membrane. B-hydroxyacyl-CoA dehydratase (trans-octadec-2-enoyl-CoA) (EC 4.2.1.134), encoded by YALI0F11935g. PMID 22345606. Reaction included due to orthology with S. cerevisiae gene, added by getModelFromHomology
- H+ + NADPH + trans-octadec-2-enoyl-CoA → stearoyl-CoA + NADP(+) in the endoplasmic reticulum membrane. trans-2-enoyl-CoA reductase (n-C18:0CoA) (EC 1.3.1.93), encoded by YALI0A04983g. PMID 22345606. Reaction included due to orthology with S. cerevisiae gene, added by getModelFromHomology
- malonyl-CoA + H+ + stearoyl-CoA → CO2 + CoA + 3-oxoicosanoyl-CoA in the endoplasmic reticulum membrane. elongase II or III (3-oxoicosanoyl-CoA) (EC 2.3.1.199), encoded by YALI0B20196g. PMID 22345606. Reaction included due to orthology and bidirectional BLAST with S. cerevisiae gene, added by getModelFromHomology
- H+ + 3-oxoicosanoyl-CoA + NADPH → NADP(+) + 3-hydroxyicosanoyl-CoA in the endoplasmic reticulum membrane. B-ketoacyl-CoA reductase (3-hydroxyicosanoyl-CoA) (EC 1.1.1.330), encoded by YALI0A06787g. PMID 22345606. Reaction included due to orthology and bidirectional BLAST with S. cerevisiae gene, added by getModelFromHomology
- 3-hydroxyicosanoyl-CoA ⇌ H2O + trans-icos-2-enoyl-CoA in the endoplasmic reticulum membrane. B-hydroxyacyl-CoA dehydratase (trans-icos-2-enoyl-CoA) (EC 4.2.1.134), encoded by YALI0F11935g. PMID 22345606. Reaction included due to orthology with S. cerevisiae gene, added by getModelFromHomology
- H+ + NADPH + trans-icos-2-enoyl-CoA → icosanoyl-CoA + NADP(+) in the endoplasmic reticulum membrane. trans-2-enoyl-CoA reductase (n-C20:0CoA) (EC 1.3.1.93), encoded by YALI0A04983g. PMID 22345606. Reaction included due to orthology with S. cerevisiae gene, added by getModelFromHomology
- malonyl-CoA + H+ + icosanoyl-CoA → CO2 + CoA + 3-oxodocosanoyl-CoA in the endoplasmic reticulum membrane. elongase II or III (3-oxodocosanoyl-CoA) (EC 2.3.1.199), encoded by YALI0B20196g. PMID 22345606. Reaction included due to orthology and bidirectional BLAST with S. cerevisiae gene, added by getModelFromHomology
- H+ + 3-oxodocosanoyl-CoA + NADPH → NADP(+) + 3-hydroxydocosanoyl-CoA in the endoplasmic reticulum membrane. B-ketoacyl-CoA reductase (3-hydroxydocosanoyl-CoA) (EC 1.1.1.330), encoded by YALI0A06787g. PMID 22345606. Reaction included due to orthology and bidirectional BLAST with S. cerevisiae gene, added by getModelFromHomology
- 3-hydroxydocosanoyl-CoA ⇌ H2O + trans-docos-2-enoyl-CoA in the endoplasmic reticulum membrane. B-hydroxyacyl-CoA dehydratase (trans-docos-2-enoyl-CoA) (EC 4.2.1.134), encoded by YALI0F11935g. PMID 22345606. Reaction included due to orthology with S. cerevisiae gene, added by getModelFromHomology
- H+ + NADPH + trans-docos-2-enoyl-CoA → docosanoyl-CoA + NADP(+) in the endoplasmic reticulum membrane. trans-2-enoyl-CoA reductase (n-C22:0CoA) (EC 1.3.1.93), encoded by YALI0A04983g. PMID 22345606. Reaction included due to orthology with S. cerevisiae gene, added by getModelFromHomology
- malonyl-CoA + H+ + docosanoyl-CoA → CO2 + CoA + 3-oxotetracosanoyl-CoA in the endoplasmic reticulum membrane. elongase II or III (3-oxotetracosanoyl-CoA) (EC 2.3.1.199), encoded by YALI0B20196g. PMID 22345606. Reaction included due to orthology and bidirectional BLAST with S. cerevisiae gene, added by getModelFromHomology
- H+ + 3-oxotetracosanoyl-CoA + NADPH → NADP(+) + 3-hydroxytetracosanoyl-CoA in the endoplasmic reticulum membrane. B-ketoacyl-CoA reductase (3-hydroxytetracosanoyl-CoA) (EC 1.1.1.330), encoded by YALI0A06787g. PMID 22345606. Reaction included due to orthology and bidirectional BLAST with S. cerevisiae gene, added by getModelFromHomology
- 3-hydroxytetracosanoyl-CoA ⇌ H2O + trans-tetracos-2-enoyl-CoA in the endoplasmic reticulum membrane. B-hydroxyacyl-CoA dehydratase (trans-tetracos-2-enoyl-CoA) (EC 4.2.1.134), encoded by YALI0F11935g. PMID 22345606. Reaction included due to orthology with S. cerevisiae gene, added by getModelFromHomology
- H+ + NADPH + trans-tetracos-2-enoyl-CoA → tetracosanoyl-CoA + NADP(+) in the endoplasmic reticulum membrane. trans-2-enoyl-CoA reductase (n-C24:0CoA) (EC 1.3.1.93), encoded by YALI0A04983g. PMID 22345606. Reaction included due to orthology with S. cerevisiae gene, added by getModelFromHomology
- malonyl-CoA + H+ + tetracosanoyl-CoA → CO2 + CoA + 3-oxohexacosanoyl-CoA in the endoplasmic reticulum membrane. elongase III (3-oxohexacosanoyl-CoA) (EC 2.3.1.199), encoded by YALI0B20196g. PMID 22345606. Reaction included due to orthology and bidirectional BLAST with S. cerevisiae gene, added by getModelFromHomology
- H+ + 3-oxohexacosanoyl-CoA + NADPH → NADP(+) + (S)-3-hydroxyhexacosanoyl-CoA in the endoplasmic reticulum membrane. B-ketoacyl-CoA reductase ((S)-3-hydroxyhexacosanoyl-CoA) (EC 1.1.1.330), encoded by YALI0A06787g. PMID 22345606. Reaction included due to orthology and bidirectional BLAST with S. cerevisiae gene, added by getModelFromHomology
- (S)-3-hydroxyhexacosanoyl-CoA ⇌ H2O + trans-hexacos-2-enoyl-CoA in the endoplasmic reticulum membrane. B-hydroxyacyl-CoA dehydratase (trans-hexacos-2-enoyl-CoA) (EC 4.2.1.134), encoded by YALI0F11935g. PMID 22345606. Reaction included due to orthology with S. cerevisiae gene, added by getModelFromHomology
- H+ + NADPH + trans-hexacos-2-enoyl-CoA → NADP(+) + hexacosanoyl-CoA in the endoplasmic reticulum membrane. trans-2-enoyl-CoA reductase (n-C26:0CoA) (EC 1.3.1.93), encoded by YALI0A04983g. PMID 22345606. Reaction included due to orthology with S. cerevisiae gene, added by getModelFromHomology
- H+ + stearoyl-CoA + oxygen + NADH → 2 H2O + NAD + oleoyl-CoA in the endoplasmic reticulum membrane. stearoyl-CoA desaturase (n-C18:0CoA - n-C18:1CoA), ER membrane (EC 1.14.19.1), encoded by YALI0C05951g. PMID 22345606. Reaction included due to orthology and bidirectional BLAST with S. cerevisiae gene, added by getModelFromHomology
- CoA + ATP + oleate ⇌ oleoyl-CoA + AMP + diphosphate in the endoplasmic reticulum membrane. fatty-acid--CoA ligase (octadecenoate), ER membrane (EC 6.2.1.3), encoded by YALI0D17864g. PMID 22345606. Reaction included due to orthology and bidirectional BLAST with S. cerevisiae gene, added by getModelFromHomology
- CoA + ATP + stearate ⇌ stearoyl-CoA + AMP + diphosphate in the endoplasmic reticulum membrane. fatty-acid--CoA ligase (octadecanoate), ER membrane (EC 6.2.1.3), encoded by YALI0D17864g. PMID 22345606. Reaction included due to orthology and bidirectional BLAST with S. cerevisiae gene, added by getModelFromHomology
- H+ + palmitoyl-CoA + oxygen + NADH → 2 H2O + palmitoleoyl-CoA + NAD in the endoplasmic reticulum membrane. palmitoyl-CoA desaturase (n-C16:0CoA - n-C16:1CoA), ER membrane (EC 1.14.19.1), encoded by YALI0C05951g. PMID 22345606. Reaction included due to orthology and bidirectional BLAST with S. cerevisiae gene, added by getModelFromHomology
- CoA + ATP + palmitoleate ⇌ palmitoleoyl-CoA + AMP + diphosphate in the endoplasmic reticulum membrane. fatty-acid--CoA ligase (hexadecenoate), ER membrane (EC 6.2.1.3), encoded by YALI0D17864g. PMID 22345606. Reaction included due to orthology and bidirectional BLAST with S. cerevisiae gene, added by getModelFromHomology
- CoA + ATP + palmitate ⇌ palmitoyl-CoA + AMP + diphosphate in the endoplasmic reticulum membrane. fatty-acid--CoA ligase (hexadecanoate), ER membrane (EC 6.2.1.3), encoded by YALI0D17864g. PMID 22345606. Reaction included due to orthology and bidirectional BLAST with S. cerevisiae gene, added by getModelFromHomology
- CoA + ATP + myristate ⇌ myristoyl-CoA + AMP + diphosphate in the endoplasmic reticulum membrane. fatty-acid--CoA ligase (tetradecanoate), ER membrane (EC 6.2.1.3), encoded by YALI0D17864g. PMID 22345606. Reaction included due to orthology and bidirectional BLAST with S. cerevisiae gene, added by getModelFromHomology
- CoA + ATP + laurate ⇌ diphosphate + AMP + lauroyl-CoA in the lipid particle. fatty-acid--CoA ligase (dodecanoate), lipid particle (EC 6.2.1.3), encoded by YALI0D17864g. PMID 22345606. Reaction included due to orthology and bidirectional BLAST with S. cerevisiae gene, added by getModelFromHomology
- CoA + ATP + myristate ⇌ diphosphate + AMP + myristoyl-CoA in the lipid particle. fatty-acid--CoA ligase (tetradecanoate), lipid particle (EC 6.2.1.3), encoded by YALI0D17864g. PMID 22345606. Reaction included due to orthology and bidirectional BLAST with S. cerevisiae gene, added by getModelFromHomology
- CoA + ATP + palmitate ⇌ diphosphate + AMP + palmitoyl-CoA in the lipid particle. fatty-acid--CoA ligase (hexadecanoate), lipid particle (EC 6.2.1.3), encoded by YALI0D17864g. PMID 22345606. Reaction included due to orthology and bidirectional BLAST with S. cerevisiae gene, added by getModelFromHomology
- CoA + ATP + palmitoleate ⇌ diphosphate + AMP + palmitoleoyl-CoA in the lipid particle. fatty-acid--CoA ligase (hexadecenoate), lipid particle (EC 6.2.1.3), encoded by YALI0D17864g. PMID 22345606. Reaction included due to orthology and bidirectional BLAST with S. cerevisiae gene, added by getModelFromHomology
- CoA + ATP + stearate ⇌ diphosphate + AMP + stearoyl-CoA in the lipid particle. fatty-acid--CoA ligase (octadecanoate), lipid particle (EC 6.2.1.3), encoded by YALI0D17864g. PMID 22345606. Reaction included due to orthology and bidirectional BLAST with S. cerevisiae gene, added by getModelFromHomology
- CoA + ATP + oleate ⇌ diphosphate + AMP + oleoyl-CoA in the lipid particle. fatty-acid--CoA ligase (octadecenoate), lipid particle (EC 6.2.1.3), encoded by YALI0D17864g. PMID 22345606. Reaction included due to orthology and bidirectional BLAST with S. cerevisiae gene, added by getModelFromHomology
- ATP + CoA + arachidate ⇌ AMP + diphosphate + icosanoyl-CoA in the cell envelope. fatty-acid--CoA ligase (arachidate), cell envelope (EC 6.2.1.3), encoded by YALI0D17864g. PMID 22345606. Reaction included due to orthology and bidirectional BLAST with S. cerevisiae gene, added by getModelFromHomology
- ATP + CoA + behenate ⇌ AMP + diphosphate + docosanoyl-CoA in the cell envelope. fatty-acid--CoA ligase (behenate), cell envelope (EC 6.2.1.3), encoded by YALI0D17864g. PMID 22345606. Reaction included due to orthology and bidirectional BLAST with S. cerevisiae gene, added by getModelFromHomology
- ATP + CoA + lignoceric acid ⇌ AMP + diphosphate + tetracosanoyl-CoA in the cell envelope. fatty-acid--CoA ligase (lignoceric acid), cell envelope (EC 6.2.1.3), encoded by YALI0D17864g. PMID 22345606. Reaction included due to orthology and bidirectional BLAST with S. cerevisiae gene, added by getModelFromHomology
- ATP + CoA + cerotic acid ⇌ AMP + diphosphate + hexacosanoyl-CoA in the cell envelope. fatty-acid--CoA ligase (cerotic acid), cell envelope (EC 6.2.1.3), encoded by YALI0D17864g. PMID 22345606. Reaction included due to orthology and bidirectional BLAST with S. cerevisiae gene, added by getModelFromHomology
- oxygen + palmitoleoyl-CoA → hydrogen peroxide + trans-2,cis-9-hexadecadienoyl-CoA in the peroxisome. acyl-CoA oxidase (palmitoleoyl-CoA) (EC 1.3.3.6), encoded by YALI0E32835g or YALI0E06567g or YALI0D24750g or YALI0C23859g or YALI0E27654g or YALI0F10857g. PMID 12697341. POX2, POX4, POX5
- oleoyl-CoA + oxygen → hydrogen peroxide + trans-2,cis-9-octadecadienoyl-CoA in the peroxisome. acyl-CoA oxidase (oleoyl-CoA) (EC 1.3.3.6), encoded by YALI0E32835g or YALI0E06567g or YALI0D24750g or YALI0C23859g or YALI0E27654g or YALI0F10857g. PMID 12697341. POX2, POX4, POX5
- CoA + acetoacetyl-CoA → 2 acetyl-CoA in the peroxisome. acetyl-CoA C-acyltransferase (acetyl-CoA) (EC 2.3.1.16), encoded by YALI0E18568g. PMID 12697341. Reaction included due to orthology and bidirectional BLAST with S. cerevisiae gene, added by getModelFromHomology
- CoA + 3-oxohexanoyl-CoA → acetyl-CoA + butanoyl-CoA in the peroxisome. acetyl-CoA C-acyltransferase (butanoyl-CoA) (EC 2.3.1.16), encoded by YALI0E18568g. PMID 12697341. Reaction included due to orthology and bidirectional BLAST with S. cerevisiae gene, added by getModelFromHomology
- oxygen + butanoyl-CoA → hydrogen peroxide + trans-but-2-enoyl-CoA in the peroxisome. acyl-CoA oxidase (butanoyl-CoA) (EC 1.3.3.6), encoded by YALI0D24750g or YALI0D27654g or YALI0C23859g. PMID 12697341. POX3, POX4, POX5
- CoA + 3-oxooctanoyl-CoA → acetyl-CoA + hexanoyl-CoA in the peroxisome. acetyl-CoA C-acyltransferase (hexanoyl-CoA) (EC 2.3.1.16), encoded by YALI0E18568g. PMID 12697341. Reaction included due to orthology and bidirectional BLAST with S. cerevisiae gene, added by getModelFromHomology
- oxygen + hexanoyl-CoA → hydrogen peroxide + trans-hex-2-enoyl-CoA in the peroxisome. acyl-CoA oxidase (hexanoyl-CoA) (EC 1.3.3.6), encoded by YALI0D24750g or YALI0D27654g or YALI0C23859g. PMID 12697341. POX3, POX4, POX5
- CoA + 3-oxoicosanoyl-CoA → acetyl-CoA + stearoyl-CoA in the peroxisome. acetyl-CoA C-acyltransferase (stearoyl-CoA) (EC 2.3.1.16), encoded by YALI0E18568g. PMID 12697341. Reaction included due to orthology and bidirectional BLAST with S. cerevisiae gene, added by getModelFromHomology
- oxygen + stearoyl-CoA → hydrogen peroxide + trans-octadec-2-enoyl-CoA in the peroxisome. acyl-CoA oxidase (octadecanoyl-CoA) (EC 1.3.3.6), encoded by YALI0D24750g.
- CoA + 3-oxodocosanoyl-CoA → acetyl-CoA + icosanoyl-CoA in the peroxisome. acetyl-CoA C-acyltransferase (icosanoyl-CoA) (EC 2.3.1.16), encoded by YALI0E18568g. PMID 12697341. Reaction included due to orthology and bidirectional BLAST with S. cerevisiae gene, added by getModelFromHomology
- oxygen + icosanoyl-CoA → hydrogen peroxide + trans-icos-2-enoyl-CoA in the peroxisome. acyl-CoA oxidase (icosanoyl-CoA) (EC 1.3.3.6), encoded by YALI0E32835g or YALI0E06567g or YALI0D24750g or YALI0C23859g or YALI0E27654g or YALI0F10857g. PMID 12697341. POX2, POX4, POX5
- CoA + 3-oxotetracosanoyl-CoA → acetyl-CoA + docosanoyl-CoA in the peroxisome. acetyl-CoA C-acyltransferase (docosanoyl-CoA) (EC 2.3.1.16), encoded by YALI0E18568g. PMID 12697341. Reaction included due to orthology and bidirectional BLAST with S. cerevisiae gene, added by getModelFromHomology
- oxygen + docosanoyl-CoA → hydrogen peroxide + trans-docos-2-enoyl-CoA in the peroxisome. acyl-CoA oxidase (docosanoyl-CoA) (EC 1.3.3.6), encoded by YALI0E32835g or YALI0E06567g or YALI0D24750g or YALI0C23859g or YALI0E27654g or YALI0F10857g. PMID 12697341. POX2, POX4, POX5
- CoA + 3-oxo-cis-hexadec-9-enoyl-CoA → acetyl-CoA + cis-tetradec-7-enoyl-CoA in the peroxisome. acetyl-CoA C-acyltransferase (cis-tetradec-7-enoyl-CoA) (EC 2.3.1.16), encoded by YALI0E18568g. PMID 12697341. Reaction included due to orthology and bidirectional BLAST with S. cerevisiae gene, added by getModelFromHomology
- oxygen + cis-tetradec-7-enoyl-CoA → hydrogen peroxide + trans-2,cis-7-tetradecadienoyl-CoA in the peroxisome. acyl-CoA oxidase (cis-tetradec-7-enoyl-CoA) (EC 1.3.3.6), encoded by YALI0E32835g or YALI0E06567g or YALI0D24750g or YALI0C23859g or YALI0E27654g or YALI0F10857g. PMID 12697341. POX2, POX4, POX5
- CoA + 3-oxo-cis-tetradec-7-enoyl-CoA → acetyl-CoA + cis-dodec-5-enoyl-CoA in the peroxisome. acetyl-CoA C-acyltransferase (cis-dodec-5-enoyl-CoA) (EC 2.3.1.16), encoded by YALI0E18568g. PMID 12697341. Reaction included due to orthology and bidirectional BLAST with S. cerevisiae gene, added by getModelFromHomology
- oxygen + cis-dodec-5-enoyl-CoA → hydrogen peroxide + trans-2,cis-5-dodecadienoyl-CoA in the peroxisome. acyl-CoA oxidase (cis-dodec-5-enoyl-CoA) (EC 1.3.3.6), encoded by YALI0E32835g or YALI0E06567g or YALI0D24750g or YALI0C23859g or YALI0E27654g or YALI0F10857g. PMID 12697341. POX2, POX4, POX5
- CoA + 3-oxo-cis-dodec-5-enoyl-CoA → acetyl-CoA + cis-dec-3-enoyl-CoA in the peroxisome. acetyl-CoA C-acyltransferase (cis-dec-3-enoyl-CoA) (EC 2.3.1.16), encoded by YALI0E18568g. PMID 12697341. Reaction included due to orthology and bidirectional BLAST with S. cerevisiae gene, added by getModelFromHomology
- CoA + 3-oxo-cis-octadec-9-enoyl-CoA → acetyl-CoA + cis-hexadec-7-enoyl-CoA in the peroxisome. acetyl-CoA C-acyltransferase (cis-hexadec-7-enoyl-CoA) (EC 2.3.1.16), encoded by YALI0E18568g. PMID 12697341. Reaction included due to orthology and bidirectional BLAST with S. cerevisiae gene, added by getModelFromHomology
- oxygen + cis-hexadec-7-enoyl-CoA → hydrogen peroxide + trans-2,cis-7-hexadecadienoyl-CoA in the peroxisome. acyl-CoA oxidase (cis-hexadec-7-enoyl-CoA) (EC 1.3.3.6), encoded by YALI0E32835g or YALI0E06567g or YALI0D24750g or YALI0C23859g or YALI0E27654g or YALI0F10857g. PMID 12697341. POX2, POX4, POX5
- CoA + 3-oxo-cis-hexadec-7-enoyl-CoA → acetyl-CoA + cis-tetradec-5-enoyl-CoA in the peroxisome. acetyl-CoA C-acyltransferase (cis-tetradec-5-enoyl-CoA) (EC 2.3.1.16), encoded by YALI0E18568g. PMID 12697341. Reaction included due to orthology and bidirectional BLAST with S. cerevisiae gene, added by getModelFromHomology
- oxygen + cis-tetradec-5-enoyl-CoA → hydrogen peroxide + trans-2,cis-5-tetradecadienoyl-CoA in the peroxisome. acyl-CoA oxidase (cis-tetradec-5-enoyl-CoA) (EC 1.3.3.6), encoded by YALI0E32835g or YALI0E06567g or YALI0D24750g or YALI0C23859g or YALI0E27654g or YALI0F10857g. PMID 12697341. POX2, POX4, POX5
- CoA + 3-oxo-cis-tetradec-5-enoyl-CoA → acetyl-CoA + cis-dodec-3-enoyl-CoA in the peroxisome. acetyl-CoA C-acyltransferase (cis-dodec-3-enoyl-CoA) (EC 2.3.1.16), encoded by YALI0E18568g. PMID 12697341. Reaction included due to orthology and bidirectional BLAST with S. cerevisiae gene, added by getModelFromHomology
- ATP + CoA + butyrate → AMP + butanoyl-CoA + diphosphate in the peroxisome. fatty-acid--CoA ligase (butyrate) (EC 6.2.1.3), encoded by YALI0E16016g. Reaction curated by previous model reconstruction (iNL895, iYL619_PCP, etc.)
- H2O + linoleoyl-CoA → CoA + H+ + linoleate in the peroxisome. peroxisomal acyl-CoA thioesterase (18:2) (EC 3.1.2.2), encoded by YALI0F14729g. Manual curation from iYali4

Genes: YALI0E18568g, YALI0B08536g, YALI0E11099g, YALI0C11407g, YALI0E30591g, YALI0D24750g, YALI0C23859g, YALI0E06567g, YALI0E27654g, YALI0E32835g, YALI0F10857g, YALI0E15378g, YALI0F22121g, YALI0E16016g, YALI0F30679g, YALI0A19096g, YALI0C19624g, YALI0D14850g, YALI0D24629g, YALI0F29975g, YALI0E18590g, YALI0B15059g, YALI0B19382g, YALI0C19965g, YALI0D05929g, YALI0B20196g, YALI0A06787g, YALI0F11935g, YALI0A04983g, YALI0C05951g, YALI0D17864g, YALI0D27654g, YALI0F14729g